A KEGG organism pathway
Organism: Halomonas piscis (Prokaryotes > Bacteria > other Gammaproteobacteria > Halomonas) (part 1 of 2)
Genes are placed on KEGG's reference pathway by orthology. The organism may not use every step.

[Reaction sequence 1]
Step 1: L-Aspartate <=> 4-Phospho-L-aspartate. ATP + L-Aspartate <=> ADP + 4-Phospho-L-aspartate (R00480, EC 2.7.2.4). Catalysed by aspartate kinase: P1P91_11710.
Step 2: 4-Phospho-L-aspartate <=> L-Aspartate 4-semialdehyde. L-Aspartate 4-semialdehyde + Orthophosphate + NADP+ <=> 4-Phospho-L-aspartate + NADPH + H+ (R02291, EC 1.2.1.11). Catalysed by aspartate-semialdehyde dehydrogenase: asd (P1P91_09465).
Step 3: L-Aspartate 4-semialdehyde <=> L-2,4-Diaminobutanoate. L-Glutamate + L-Aspartate 4-semialdehyde <=> 2-Oxoglutarate + L-2,4-Diaminobutanoate (R06977, EC 2.6.1.76). Catalysed by diaminobutyrate-2-oxoglutarate transaminase: ectB (P1P91_08410).
Step 4: L-2,4-Diaminobutanoate <=> N(gamma)-Acetyldiaminobutyrate. L-2,4-Diaminobutanoate + Acetyl-CoA <=> N(gamma)-Acetyldiaminobutyrate + CoA (R06978, EC 2.3.1.178). Catalysed by L-2,4-diaminobutyric acid acetyltransferase: ectA (P1P91_08415), P1P91_12105.
Step 5: N(gamma)-Acetyldiaminobutyrate <=> Ectoine. N(gamma)-Acetyldiaminobutyrate <=> H2O + Ectoine (R06979, EC 4.2.1.108). Catalysed by L-ectoine synthase: P1P91_00395, P1P91_08405, P1P91_12095, P1P91_13175.

[Reaction sequence 2]
Step 1: D-Fructose 6-phosphate + D-Glyceraldehyde 3-phosphate <=> D-Erythrose 4-phosphate + D-Xylulose 5-phosphate (R01067, EC 2.2.1.1). Catalysed by transketolase: tkt (P1P91_14615).
Step 2: D-Erythrose 4-phosphate + D-Fructose 6-phosphate <=> Sedoheptulose 7-phosphate + D-Glyceraldehyde 3-phosphate. Sedoheptulose 7-phosphate + D-Glyceraldehyde 3-phosphate <=> D-Erythrose 4-phosphate + D-Fructose 6-phosphate (R08575, EC 2.2.1.2). Catalysed by transaldolase: tal (P1P91_10090).
Step 3: Sedoheptulose 7-phosphate + D-Glyceraldehyde 3-phosphate <=> D-Ribose 5-phosphate + D-Xylulose 5-phosphate (R01641, EC 2.2.1.1). Catalysed by transketolase: tkt.
Step 4: D-Xylulose 5-phosphate <=> D-Ribulose 5-phosphate. D-Ribulose 5-phosphate <=> D-Xylulose 5-phosphate (R01529, EC 5.1.3.1). Catalysed by ribulose-phosphate 3-epimerase: rpe (P1P91_10430).
Step 5: D-Ribulose 5-phosphate <=> D-Ribose 5-phosphate. D-Ribose 5-phosphate <=> D-Ribulose 5-phosphate (R01056, EC 5.3.1.6). Catalysed by ribose 5-phosphate isomerase A: rpiA (P1P91_14950).

[Reaction sequence 3]
Step 1: Nitrate <=> Nitrite. Nitrite + Acceptor + H2O <=> Nitrate + Reduced acceptor (R00798, EC 1.7.99.-). Catalysed by nitrate reductase / nitrite oxidoreductase, alpha subunit: P1P91_09160; nitrate reductase / nitrite oxidoreductase, beta subunit: narH (P1P91_09155); nitrate reductase gamma subunit: narI (P1P91_09145).
Step 2: Nitrite <=> Nitric oxide. Nitric oxide + H2O + Ferricytochrome c <=> Nitrite + Ferrocytochrome c + H+ (R00783, EC 1.7.2.1). Catalysed by nitrite reductase (NO-forming) / hydroxylamine reductase: P1P91_11940. Alternatively: Nitric oxide + H2O + Oxidized azurin <=> Nitrite + Reduced azurin + H+ (R00785, EC 1.7.2.1). Catalysed by nitrite reductase (NO-forming) / hydroxylamine reductase: P1P91_11940.
Step 3: Nitric oxide <=> Nitrous oxide. 2 Nitric oxide + 2 Ferrocytochrome c + 2 H+ <=> Nitrous oxide + 2 Ferricytochrome c + H2O (R00294, EC 1.7.2.5). Catalysed by nitric oxide reductase subunit C: P1P91_13385; nitric oxide reductase subunit B: P1P91_13380.
Step 4: Nitrous oxide <=> Nitrogen. Nitrogen + 2 Ferricytochrome c + H2O <=> Nitrous oxide + 2 Ferrocytochrome c + 2 H+ (R02804, EC 1.7.2.4). Catalysed by nitrous-oxide reductase: nosZ (P1P91_11875).

[Reaction sequence 4 (genes listed for only part of it)]
Step 1: Oxaloacetate + Propanoyl-CoA <=> 2-Methylcitrate. 2-Methylcitrate + CoA <=> Propanoyl-CoA + Oxaloacetate + H2O (R00931, EC 2.3.3.5). Catalysed by 2-methylcitrate synthase: prpC (P1P91_10275).
Step 2: 2-Methylcitrate <=> 2-Methyl-trans-aconitate. Reaction R11263. No gene is listed for this step.
Step 3: 2-Methyl-trans-aconitate <=> (Z)-But-2-ene-1,2,3-tricarboxylate. Reaction R11264. No gene is listed for this step.
* Alternative to steps 2-3: 2-Methylcitrate <=> (Z)-But-2-ene-1,2,3-tricarboxylate. 2-Methylcitrate <=> (Z)-But-2-ene-1,2,3-tricarboxylate + H2O (R04424, EC 4.2.1.79). Catalysed by 2-methylcitrate dehydratase: P1P91_10270.
Step 4: (Z)-But-2-ene-1,2,3-tricarboxylate <=> (2S,3R)-3-Hydroxybutane-1,2,3-tricarboxylate. (2S,3R)-3-Hydroxybutane-1,2,3-tricarboxylate <=> (Z)-But-2-ene-1,2,3-tricarboxylate + H2O (R04425, EC 4.2.1.99). Catalysed by aconitate hydratase 2 / 2-methylisocitrate dehydratase: acnB (P1P91_07755); aconitate hydratase A / 2-methylisocitrate dehydratase: acnA (P1P91_02675).
Step 5: (2S,3R)-3-Hydroxybutane-1,2,3-tricarboxylate <=> Succinate. (2S,3R)-3-Hydroxybutane-1,2,3-tricarboxylate <=> Pyruvate + Succinate (R00409, EC 4.1.3.30). Catalysed by isocitrate/methylisocitrate lyase: P1P91_11135; methylisocitrate lyase: prpB (P1P91_10280).
Step 6: Succinate <=> Fumarate. Quinone + Succinate <=> Hydroquinone + Fumarate (R02164, EC 1.3.5.1). Catalysed by succinate dehydrogenase flavoprotein subunit: sdhA (P1P91_11240); succinate dehydrogenase iron-sulfur subunit: P1P91_11235; succinate dehydrogenase cytochrome b subunit: sdhC (P1P91_11250); succinate dehydrogenase membrane anchor subunit: sdhD (P1P91_11245).
Step 7: Fumarate <=> (S)-Malate. (S)-Malate <=> Fumarate + H2O (R01082, EC 4.2.1.2). Catalysed by fumarate hydratase, class I: P1P91_08560; fumarate hydratase, class II: P1P91_07605.
Step 8: (S)-Malate <=> Oxaloacetate. (S)-Malate + NAD+ <=> Oxaloacetate + NADH + H+ (R00342, EC 1.1.1.37). Catalysed by malate dehydrogenase: P1P91_06210.

[Reaction sequence 5]
Step 1: Sulfate <=> Adenylyl sulfate. ATP + Sulfate <=> Diphosphate + Adenylyl sulfate (R00529, EC 2.7.7.4). Catalysed by bifunctional enzyme CysN/CysC: cysN (P1P91_05750); sulfate adenylyltransferase subunit 2: cysD (P1P91_05745); sulfate adenylyltransferase: P1P91_07640.
Step 2: Adenylyl sulfate <=> 3'-Phosphoadenylyl sulfate. ATP + Adenylyl sulfate <=> ADP + 3'-Phosphoadenylyl sulfate (R00509, EC 2.7.1.25). Catalysed by bifunctional enzyme CysN/CysC: cysN.
Step 3: 3'-Phosphoadenylyl sulfate <=> Sulfite. Thioredoxin + 3'-Phosphoadenylyl sulfate <=> Thioredoxin disulfide + Sulfite + Adenosine 3',5'-bisphosphate (R02021, EC 1.8.4.8). Catalysed by phosphoadenosine phosphosulfate reductase: P1P91_10300.
Step 4: Sulfite <=> Hydrogen sulfide. Hydrogen sulfide + 3 NADP+ + 3 H2O <=> Sulfite + 3 NADPH + 3 H+ (R00858, EC 1.8.1.2). Catalysed by sulfite reductase (NADPH) flavoprotein alpha-component: P1P91_01510; sulfite reductase (NADPH) hemoprotein beta-component: cysI (P1P91_01505).

[Reaction sequence 6 (genes listed for only part of it)]
Step 1: CO2 + D-Ribulose 1,5-bisphosphate <=> 3-Phospho-D-glycerate. Reaction R00024. No gene is listed for this step.
Step 2: 3-Phospho-D-glycerate <=> 3-Phospho-D-glyceroyl phosphate. ATP + 3-Phospho-D-glycerate <=> ADP + 3-Phospho-D-glyceroyl phosphate (R01512, EC 2.7.2.3). Catalysed by phosphoglycerate kinase: P1P91_14635.
Step 3: 3-Phospho-D-glyceroyl phosphate <=> D-Glyceraldehyde 3-phosphate. D-Glyceraldehyde 3-phosphate + Orthophosphate + NAD+ <=> 3-Phospho-D-glyceroyl phosphate + NADH + H+ (R01061, EC 1.2.1.12). Catalysed by glyceraldehyde 3-phosphate dehydrogenase (phosphorylating): P1P91_09580.
Step 4: D-Glyceraldehyde 3-phosphate <=> Glycerone phosphate (R01015, EC 5.3.1.1). Catalysed by triosephosphate isomerase (TIM): tpiA (P1P91_02835).
Step 5: D-Glyceraldehyde 3-phosphate + Glycerone phosphate <=> D-Fructose 1,6-bisphosphate. D-Fructose 1,6-bisphosphate <=> Glycerone phosphate + D-Glyceraldehyde 3-phosphate (R01068, EC 4.1.2.13). Catalysed by fructose-bisphosphate aldolase, class II: fba (P1P91_14640).
Step 6: D-Fructose 1,6-bisphosphate <=> D-Fructose 6-phosphate. Reaction R00762. No gene is listed for this step.
Step 7: D-Fructose 6-phosphate + D-Glyceraldehyde 3-phosphate <=> D-Erythrose 4-phosphate + D-Xylulose 5-phosphate. Reaction R01067 (tkt), as in step 1 of reaction sequence 2.
Step 8: D-Erythrose 4-phosphate + Glycerone phosphate <=> Sedoheptulose 1,7-bisphosphate. Sedoheptulose 1,7-bisphosphate <=> Glycerone phosphate + D-Erythrose 4-phosphate (R01829, EC 4.1.2.13). Catalysed by fructose-bisphosphate aldolase, class II: fba.
Step 9: From the product of step 7: D-Erythrose 4-phosphate + D-Fructose 6-phosphate <=> Sedoheptulose 7-phosphate + D-Glyceraldehyde 3-phosphate. Reaction R08575 (tal), as in step 2 of reaction sequence 2.
Step 10: From the product of step 8: Sedoheptulose 1,7-bisphosphate <=> Sedoheptulose 7-phosphate. Reaction R01845. No gene is listed for this step.
Step 11: Sedoheptulose 7-phosphate + D-Glyceraldehyde 3-phosphate <=> D-Ribose 5-phosphate + D-Xylulose 5-phosphate. Reaction R01641 (tkt), as in step 3 of reaction sequence 2.
Step 12: D-Ribose 5-phosphate <=> D-Ribulose 5-phosphate. Reaction R01056 (rpiA), as in step 5 of reaction sequence 2.
Step 13: From the product of step 11: D-Xylulose 5-phosphate <=> D-Ribulose 5-phosphate. Reaction R01529 (rpe), as in step 4 of reaction sequence 2.
Step 14: D-Ribulose 5-phosphate <=> D-Ribulose 1,5-bisphosphate. Reaction R01523. No gene is listed for this step.

[Reaction sequence 7 (genes listed for only part of it)]
Step 1: Acetyl-CoA <=> Pyruvate. Reaction R01196 or R10866. No gene is listed for this step.
Step 2: Pyruvate <=> Phosphoenolpyruvate. ATP + Pyruvate + H2O <=> AMP + Phosphoenolpyruvate + Orthophosphate (R00199, EC 2.7.9.2). Catalysed by pyruvate, water dikinase: ppsA (P1P91_07735).
Step 3: Phosphoenolpyruvate <=> Oxaloacetate. Orthophosphate + Oxaloacetate <=> H2O + Phosphoenolpyruvate + CO2 (R00345, EC 4.1.1.31). Catalysed by phosphoenolpyruvate carboxylase: ppc (P1P91_07490).
Step 4: Oxaloacetate <=> (S)-Malate. Reaction R00342 (P1P91_06210), as in step 8 of reaction sequence 4.
Step 5: (S)-Malate <=> Fumarate. Reaction R01082 (P1P91_08560, P1P91_07605), as in step 7 of reaction sequence 4.
Step 6: Fumarate <=> Succinate. Reaction R02164 (sdhA, P1P91_11235, sdhC, sdhD), as in step 6 of reaction sequence 4.
Step 7: Succinate <=> Succinyl-CoA. ATP + Succinate + CoA <=> ADP + Orthophosphate + Succinyl-CoA (R00405, EC 6.2.1.5). Catalysed by succinyl-CoA synthetase alpha subunit: sucD (P1P91_11210); succinyl-CoA synthetase beta subunit: sucC (P1P91_11215).
Step 8: Succinyl-CoA <=> 2-Oxoglutarate. Reaction R01197. No gene is listed for this step.
Step 9: 2-Oxoglutarate <=> Isocitrate. Isocitrate + NADP+ <=> 2-Oxoglutarate + CO2 + NADPH + H+ (R00267, EC 1.1.1.42). Catalysed by isocitrate dehydrogenase: icd (P1P91_11100).
Step 10: Isocitrate <=> cis-Aconitate. Isocitrate <=> cis-Aconitate + H2O (R01900, EC 4.2.1.3). Catalysed by aconitate hydratase: acnA, P1P91_11840; aconitate hydratase 2 / 2-methylisocitrate dehydratase: acnB.
Step 11: cis-Aconitate <=> Citrate. Citrate <=> cis-Aconitate + H2O (R01325, EC 4.2.1.3). Catalysed by aconitate hydratase: acnA, P1P91_11840; aconitate hydratase 2 / 2-methylisocitrate dehydratase: acnB.
Step 12: Citrate <=> (3S)-Citryl-CoA. Reaction R01322. No gene is listed for this step.
Step 13: (3S)-Citryl-CoA <=> Oxaloacetate + Acetyl-CoA. Reaction R00354. No gene is listed for this step.

[Reaction sequence 8 (genes listed for only part of it)]
Step 1: beta-D-Glucose 6-phosphate <=> D-Glucono-1,5-lactone 6-phosphate. Reaction R02736 or R10907. No gene is listed for this step.
Step 2: D-Glucono-1,5-lactone 6-phosphate <=> 6-Phospho-D-gluconate. Reaction R02035. No gene is listed for this step.
Step 3: 6-Phospho-D-gluconate <=> D-Ribulose 5-phosphate. Reaction R01528 or R10221. No gene is listed for this step.
Step 4: D-Ribulose 5-phosphate <=> D-Xylulose 5-phosphate. Reaction R01529 (rpe), as in step 4 of reaction sequence 2.
Step 5: From the product of step 3: D-Ribulose 5-phosphate <=> D-Ribose 5-phosphate. Reaction R01056 (rpiA), as in step 5 of reaction sequence 2.
Step 6: D-Ribose 5-phosphate + D-Xylulose 5-phosphate <=> Sedoheptulose 7-phosphate + D-Glyceraldehyde 3-phosphate. Reaction R01641 (tkt), as in step 3 of reaction sequence 2.
Step 7: Sedoheptulose 7-phosphate + D-Glyceraldehyde 3-phosphate <=> D-Erythrose 4-phosphate + D-Fructose 6-phosphate. Reaction R08575 (tal), as in step 2 of reaction sequence 2.
Step 8: D-Erythrose 4-phosphate + D-Xylulose 5-phosphate <=> D-Fructose 6-phosphate + D-Glyceraldehyde 3-phosphate. Reaction R01067 (tkt), as in step 1 of reaction sequence 2.
Step 9: D-Fructose 6-phosphate <=> alpha-D-Glucose 6-phosphate. alpha-D-Glucose 6-phosphate <=> D-Fructose 6-phosphate (R13199, EC 5.3.1.9). Catalysed by glucose-6-phosphate isomerase: pgi (P1P91_06485).
Step 10: alpha-D-Glucose 6-phosphate <=> beta-D-Glucose 6-phosphate (R02739, EC 5.1.3.15, 5.3.1.9). Catalysed by glucose-6-phosphate 1-epimerase: P1P91_11185; glucose-6-phosphate isomerase: pgi.

[Reaction sequence 9 (genes listed for only part of it)]
Step 1: Glycine <=> L-Serine. 5,10-Methylenetetrahydrofolate + Glycine + H2O <=> Tetrahydrofolate + L-Serine (R00945, EC 2.1.2.1). Catalysed by glycine hydroxymethyltransferase: P1P91_05685.
Step 2: L-Serine <=> Hydroxypyruvate. Reaction R00588. No gene is listed for this step.
Step 3: Hydroxypyruvate <=> D-Glycerate. D-Glycerate + NAD+ <=> Hydroxypyruvate + NADH + H+ (R01388, EC 1.1.1.29, 1.1.1.81). Catalysed by glycerate dehydrogenase: P1P91_08530; glyoxylate/hydroxypyruvate reductase: P1P91_12275.
Step 4: D-Glycerate <=> 2-Phospho-D-glycerate. D-Glycerate + ATP <=> 2-Phospho-D-glycerate + ADP (R08572, EC 2.7.1.165). Catalysed by glycerate 2-kinase: P1P91_12975.
Step 5: 2-Phospho-D-glycerate <=> Phosphoenolpyruvate. 2-Phospho-D-glycerate <=> Phosphoenolpyruvate + H2O (R00658, EC 4.2.1.11). Catalysed by enolase 1/2/3: eno (P1P91_11750).
Step 6: Phosphoenolpyruvate <=> Oxaloacetate. Reaction R00345 (ppc), as in step 3 of reaction sequence 7.
Step 7: Oxaloacetate <=> (S)-Malate. Reaction R00342 (P1P91_06210), as in step 8 of reaction sequence 4.
Step 8: (S)-Malate <=> L-Malyl-CoA. Reaction R01256. No gene is listed for this step.
Step 9: L-Malyl-CoA <=> Glyoxylate. Reaction R00473. No gene is listed for this step.
Step 10: Glyoxylate <=> Glycine. Reaction R00588. No gene is listed for this step.

[Reaction sequence 10]
Step 1: Ectoine <=> N(alpha)-Acetyl-L-2,4-diaminobutyrate. Ectoine + H2O <=> N(alpha)-Acetyl-L-2,4-diaminobutyrate (R09800, EC 3.5.4.44). Catalysed by ectoine hydrolase: doeA (P1P91_12270).
Step 2: N(alpha)-Acetyl-L-2,4-diaminobutyrate <=> L-2,4-Diaminobutanoate. N(alpha)-Acetyl-L-2,4-diaminobutyrate + H2O <=> L-2,4-Diaminobutanoate + Acetate (R09801, EC 3.5.1.125). Catalysed by N2-acetyl-L-2,4-diaminobutanoate deacetylase: doeB (P1P91_12265).
Step 3: L-2,4-Diaminobutanoate <=> L-Aspartate 4-semialdehyde. Reaction R06977 (ectB), as in step 3 of reaction sequence 1.
Step 4: L-Aspartate 4-semialdehyde <=> L-Aspartate. L-Aspartate 4-semialdehyde + NAD+ + H2O <=> L-Aspartate + NADH + H+ (R09805, EC 1.2.1.-). Catalysed by aspartate-semialdehyde dehydrogenase: P1P91_12255.

[Further reactions]
* Acetyl-CoA <=> Malonyl-CoA. ATP + Acetyl-CoA + HCO3- <=> ADP + Orthophosphate + Malonyl-CoA (R00742, EC 6.4.1.2). Catalysed by acetyl-CoA carboxylase, biotin carboxylase subunit: accC (P1P91_08995); acetyl-CoA carboxylase carboxyl transferase subunit alpha: P1P91_03605; acetyl-CoA carboxylase carboxyl transferase subunit beta: accD (P1P91_09435); acetyl-CoA carboxylase biotin carboxyl carrier protein: accB (P1P91_08990).
* 3-Hydroxypropionyl-CoA <=> Propenoyl-CoA. 3-Hydroxypropionyl-CoA <=> Propenoyl-CoA + H2O (R03045, EC 4.2.1.17). Catalysed by 3-hydroxyacyl-CoA dehydrogenase / enoyl-CoA hydratase / 3-hydroxybutyryl-CoA epimerase / enoyl-CoA isomerase: fadB (P1P91_09980).
* Crotonoyl-CoA <=> (S)-3-Hydroxybutanoyl-CoA. (S)-3-Hydroxybutanoyl-CoA <=> Crotonoyl-CoA + H2O (R03026, EC 4.2.1.17). Catalysed by 3-hydroxyacyl-CoA dehydrogenase / enoyl-CoA hydratase / 3-hydroxybutyryl-CoA epimerase / enoyl-CoA isomerase: fadB.
* (S)-3-Hydroxybutanoyl-CoA <=> Acetoacetyl-CoA. (S)-3-Hydroxybutanoyl-CoA + NAD+ <=> Acetoacetyl-CoA + NADH + H+ (R01975, EC 1.1.1.35). Catalysed by 3-hydroxyacyl-CoA dehydrogenase / enoyl-CoA hydratase / 3-hydroxybutyryl-CoA epimerase / enoyl-CoA isomerase: fadB.
* Acetoacetyl-CoA <=> Acetyl-CoA. 2 Acetyl-CoA <=> CoA + Acetoacetyl-CoA (R00238, EC 2.3.1.16, 2.3.1.9). Catalysed by acetyl-CoA C-acetyltransferase: P1P91_02895; acetyl-CoA acyltransferase: fadA (P1P91_09975).
* 2-Hydroxymuconate <=> gamma-Oxalocrotonate (R03966, EC 5.3.2.6). Catalysed by 4-oxalocrotonate tautomerase: P1P91_10120.
* 2-Hydroxy-5-methyl-cis,cis-muconate <=> 2-Oxo-5-methyl-cis-muconate (R05389, EC 5.3.2.6). Catalysed by 4-oxalocrotonate tautomerase: P1P91_10120.
* Oxaloacetate + Acetyl-CoA <=> Citrate. Citrate + CoA <=> Acetyl-CoA + H2O + Oxaloacetate (R00351, EC 2.3.3.1, 2.3.3.5). Catalysed by citrate synthase: gltA (P1P91_11255); 2-methylcitrate synthase: prpC.
* Isocitrate <=> Oxalosuccinate. Isocitrate + NADP+ <=> Oxalosuccinate + NADPH + H+ (R01899, EC 1.1.1.42). Catalysed by isocitrate dehydrogenase: icd.
* Oxalosuccinate <=> 2-Oxoglutarate. Oxalosuccinate <=> 2-Oxoglutarate + CO2 (R00268, EC 1.1.1.42). Catalysed by isocitrate dehydrogenase: icd.
* 2-Oxoglutarate <=> L-Glutamate. L-Glutamate + NADP+ + H2O <=> 2-Oxoglutarate + Ammonia + NADPH + H+ (R00248, EC 1.4.1.4). Catalysed by glutamate dehydrogenase (NADP+): gdhA (P1P91_10050).
* 5-Oxopentanoate <=> Glutarate. 5-Oxopentanoate + NAD+ + H2O <=> Glutarate + NADH + H+ (R02401, EC 1.2.1.20). Catalysed by succinate-semialdehyde dehydrogenase / glutarate-semialdehyde dehydrogenase: P1P91_09020, P1P91_13945, P1P91_14415, P1P91_14845.
* D-Lysine <=> 6-Amino-2-oxohexanoate (R13034). Catalysed by D-lysine oxidase: P1P91_08600.
* 2-Oxoadipate <=> (R)-2-Hydroxyglutarate. 2-Oxoadipate + Oxygen <=> (R)-2-Hydroxyglutarate + CO2 (R13011, EC 1.13.11.93). Catalysed by 2-oxoadipate dioxygenase/decarboxylase: P1P91_14200.
* (R)-2-Hydroxyglutarate <=> 2-Oxoglutarate (R13036, EC 1.1.-.-). Catalysed by (R)-2-hydroxyglutarate dehydrogenase: P1P91_10335.
* Phenylacetic acid <=> Phenylacetyl-CoA. ATP + Phenylacetic acid + CoA <=> AMP + Diphosphate + Phenylacetyl-CoA (R02539, EC 6.2.1.30). Catalysed by phenylacetate-CoA ligase: P1P91_12085.
* 5-Carboxy-2-pentenoyl-CoA <=> (3S)-3-Hydroxyadipyl-CoA. 5-Carboxy-2-pentenoyl-CoA + H2O <=> (3S)-3-Hydroxyadipyl-CoA (R06942, EC 4.2.1.17). Catalysed by 3-hydroxyacyl-CoA dehydrogenase / enoyl-CoA hydratase / 3-hydroxybutyryl-CoA epimerase / enoyl-CoA isomerase: fadB.
* (3S)-3-Hydroxyadipyl-CoA <=> 3-Oxoadipyl-CoA. (3S)-3-Hydroxyadipyl-CoA + NAD+ <=> 3-Oxoadipyl-CoA + NADH + H+ (R06941, EC 1.1.1.35). Catalysed by 3-hydroxyacyl-CoA dehydrogenase / enoyl-CoA hydratase / 3-hydroxybutyryl-CoA epimerase / enoyl-CoA isomerase: fadB.
* 3-Oxoadipyl-CoA <=> Succinyl-CoA. Succinyl-CoA + Acetyl-CoA <=> CoA + 3-Oxoadipyl-CoA (R00829, EC 2.3.1.16). Catalysed by acetyl-CoA acyltransferase: fadA.
* Acetyl phosphate <=> Acetyl-CoA. Acetyl-CoA + Orthophosphate <=> CoA + Acetyl phosphate (R00230, EC 2.3.1.8). Catalysed by phosphate acetyltransferase: pta (P1P91_13930).
* Acetate <=> Acetyl-CoA. ATP + Acetate + CoA <=> AMP + Diphosphate + Acetyl-CoA (R00235, EC 6.2.1.1). Catalysed by acetyl-CoA synthetase: acs (P1P91_12555).
* 10-Formyltetrahydrofolate <=> 5,10-Methenyltetrahydrofolate. 5,10-Methenyltetrahydrofolate + H2O <=> 10-Formyltetrahydrofolate + H+ (R01655, EC 3.5.4.9). Catalysed by methylenetetrahydrofolate dehydrogenase (NADP+) / methenyltetrahydrofolate cyclohydrolase: folD (P1P91_08625).
* 5,10-Methenyltetrahydrofolate <=> 5,10-Methylenetetrahydrofolate. 5,10-Methylenetetrahydrofolate + NADP+ <=> 5,10-Methenyltetrahydrofolate + NADPH (R01220, EC 1.5.1.5). Catalysed by methylenetetrahydrofolate dehydrogenase (NADP+) / methenyltetrahydrofolate cyclohydrolase: folD.
* 5,10-Methylenetetrahydrofolate <=> 5-Methyltetrahydrofolate. 5-Methyltetrahydrofolate + NAD+ <=> 5,10-Methylenetetrahydrofolate + NADH + H+ (R07168, EC 1.5.1.54). Catalysed by methylenetetrahydrofolate reductase (NADH): metF (P1P91_14405).
* (2R)-3-Sulfolactate <=> 3-Sulfopyruvate. (2R)-3-Sulfolactate + NAD+ <=> 3-Sulfopyruvate + NADH + H+ (R07136, EC 1.1.1.37). Catalysed by malate dehydrogenase: P1P91_06210.
* 2-Hydroxy-5-carboxymethylmuconate semialdehyde <=> 5-Carboxymethyl-2-hydroxymuconate. 2-Hydroxy-5-carboxymethylmuconate semialdehyde + NAD+ + H2O <=> 5-Carboxymethyl-2-hydroxymuconate + NADH + H+ (R04418, EC 1.2.1.60). Catalysed by 5-carboxymethyl-2-hydroxymuconic-semialdehyde dehydrogenase: hpaE (P1P91_14875).
* 5-Carboxymethyl-2-hydroxymuconate <=> 5-Carboxy-2-oxohept-3-enedioate (R04379, EC 5.3.3.10). Catalysed by 5-carboxymethyl-2-hydroxymuconate isomerase: P1P91_14930.
* 2-Dehydro-3-deoxy-6-phospho-D-gluconate <=> Pyruvate + D-Glyceraldehyde 3-phosphate. 2-Dehydro-3-deoxy-6-phospho-D-gluconate <=> D-Glyceraldehyde 3-phosphate + Pyruvate (R05605, EC 4.1.2.14). Catalysed by 2-dehydro-3-deoxyphosphogluconate aldolase / (4S)-4-hydroxy-2-oxoglutarate aldolase: P1P91_09840.
* D-Fructose 6-phosphate <=> D-Fructose 1,6-bisphosphate. ATP + D-Fructose 6-phosphate <=> ADP + D-Fructose 1,6-bisphosphate (R00756, EC 2.7.1.11). Catalysed by ATP-dependent phosphofructokinase / diphosphate-dependent phosphofructokinase: P1P91_08965.
* (S)-Malate <=> Pyruvate + CO2. (S)-Malate + NADP+ <=> Pyruvate + CO2 + NADPH + H+ (R00216, EC 1.1.1.40). Catalysed by malate dehydrogenase (oxaloacetate-decarboxylating)(NADP+): P1P91_12750.
* Nitrate <=> Nitrite. Nitrate + Hydroquinone <=> Nitrite + Quinone + H2O (R09497, EC 1.7.5.1). Catalysed by nitrate reductase / nitrite oxidoreductase, alpha subunit: P1P91_09160; nitrate reductase / nitrite oxidoreductase, beta subunit: narH; nitrate reductase gamma subunit: narI.
* Thiosulfate <=> Tetrathionate. 2 Thiosulfate + 2 Ferricytochrome c <=> Tetrathionate + 2 Ferrocytochrome c (R00029, EC 1.8.2.2). Catalysed by thiosulfate dehydrogenase: P1P91_06075, P1P91_06640.
* Acetate <=> Acetyl-CoA. ATP + Acetate + CoA <=> ADP + Acetyl-CoA + Orthophosphate (R00229, EC 6.2.1.13). Catalysed by acetate---CoA ligase (ADP-forming): P1P91_07565.
* Acetaldehyde <=> Acetate. Acetaldehyde + NADP+ + H2O <=> Acetate + NADPH + H+ (R00711, EC 1.2.1.-). Catalysed by aldehyde dehydrogenase: P1P91_12350.
* Glycolate <=> Glyoxylate. Glycolate + NADP+ <=> Glyoxylate + NADPH + H+ (R00465, EC 1.1.1.79). Catalysed by glyoxylate/hydroxypyruvate reductase: P1P91_12275.
* Glycolate <=> Glyoxylate. Glycolate + Oxygen <=> Glyoxylate + Hydrogen peroxide (R00475, EC 1.1.3.15). Catalysed by glycolate dehydrogenase FAD-linked subunit: glcD (P1P91_12415); glycolate dehydrogenase FAD-binding subunit: glcE (P1P91_12420); glycolate dehydrogenase iron-sulfur subunit: glcF (P1P91_12425).
* Glycolate <=> Glyoxylate. Glycolate + Acceptor <=> Glyoxylate + Reduced acceptor (R00476, EC 1.1.99.14). Catalysed by glycolate dehydrogenase FAD-linked subunit: glcD; glycolate dehydrogenase FAD-binding subunit: glcE; glycolate dehydrogenase iron-sulfur subunit: glcF.
* Glycolate <=> Glyoxylate. Glycolate + NAD+ <=> Glyoxylate + NADH + H+ (R00717, EC 1.1.1.29). Catalysed by glycerate dehydrogenase: P1P91_08530.

The pathway described above: Microbial metabolism in diverse environments - Halomonas piscis
KEGG pathway hpis01120
Class: Pathway map
